# Cardiolipin Biosynthesis CL(20:5(5Z,8Z,11Z,14Z,17Z)/18:2(9Z,12Z)/20:2(11Z,14Z)/18:2(9Z,12Z)) (SMP0243141)

Organism: Homo sapiens
Category: Metabolite Pathway / Metabolic

## Description
Cardiolipin (CL) is an important component of the inner mitochondrial membrane where it constitutes about 20% of the total lipid composition. It is essential for the optimal function of numerous enzymes that are involved in mitochondrial energy metabolism (Wikipedia). Cardiolipin biosynthesis occurs mainly in the mitochondria, but there also exists an alternative synthesis route for CDP-diacylglycerol that takes place in the endoplasmic reticulum. This second route may supplement this pathway. All membrane-localized enzymes are coloured dark green in the image. First, dihydroxyacetone phosphate (or glycerone phosphate) from glycolysis is used by the cytosolic enzyme glycerol-3-phosphate dehydrogenase [NAD(+)] to synthesize sn-glycerol 3-phosphate. Second, the mitochondrial outer membrane enzyme glycerol-3-phosphate acyltransferase esterifies an acyl-group to the sn-1 position of sn-glycerol 3-phosphate to form 1-acyl-sn-glycerol 3-phosphate (lysophosphatidic acid or LPA). Third, the enzyme 1-acyl-sn-glycerol-3-phosphate acyltransferase converts LPA into phosphatidic acid (PA or 1,2-diacyl-sn-glycerol 3-phosphate) by esterifying an acyl-group to the sn-2 position of the glycerol backbone. PA is then transferred to the inner mitochondrial membrane to continue cardiolipin synthesis. Fourth, magnesium-dependent phosphatidate cytidylyltransferase catalyzes the conversion of PA into CDP-diacylglycerol. Fifth, CDP-diacylglycerol--glycerol-3-phosphate 3-phosphatidyltransferase synthesizes phosphatidylglycerophosphate (PGP). Sixth, phosphatidylglycerophosphatase and protein-tyrosine phosphatase dephosphorylates PGP to form phosphatidylglycerol (PG). Last, cardiolipin synthase catalyzes the synthesis of cardiolipin by transferring a phosphatidyl group from a second CDP-diacylglycerol to PG. It requires a divalent metal cation cofactor.

## Reactions among these elements
1. Dihydroxyacetone phosphate + NADH => Glycerol 3-phosphate + NAD; catalyst: Glycerol-3-phosphate dehydrogenase [NAD(+)], cytoplasmic (GPD1)
2. Eicosapentaenoyl-CoA + Glycerol 3-phosphate => Coenzyme A + LysoPA(20:5(5Z,8Z,11Z,14Z,17Z)/0:0); catalyst: Glycerol-3-phosphate acyltransferase (GPAM)

## Proteins
Glycerol-3-phosphate dehydrogenase [NAD(+)], cytoplasmic (GPD1, P21695); 1-Acyl-sn-glycerol-3-phosphate acyltransferase epsilon (AGPAT5, Q9NUQ2); Phosphatidate cytidylyltransferase 2 (CDS2, O95674); CDP-diacylglycerol--glycerol-3-phosphate 3-phosphatidyltransferase, mitochondrial (PGS1, Q32NB8); Phosphatidylglycerophosphatase and protein-tyrosine phosphatase 1 (PTPMT1, Q8WUK0); Cardiolipin synthase (CRLS1, Q9UJA2); Glycerol-3-phosphate acyltransferase

## Genes in the diagram
GPAM

## Metabolites
CDP-DG(20:2(11Z,14Z)/18:2(9Z,12Z)); Coenzyme A; Cytidine monophosphate; Cytidine triphosphate; Dihydroxyacetone phosphate; Eicosapentaenoyl-CoA; Glycerol 3-phosphate; Hydrogen Ion; Linoleoyl-CoA; LysoPA(20:5(5Z,8Z,11Z,14Z,17Z)/0:0); NAD; NADH; PA(20:5(5Z,8Z,11Z,14Z,17Z)/18:2(9Z,12Z)); PG(16:0/16:0); Phosphate; Pyrophosphate; Water

## References
PMID 16678169, PMID 21173190, PMID 22409430, PMID 16460752, PMID 24549054, PMID 7772607, PMID 14702039, PMID 17974005